Pathway: Folate biosynthesis - Pseudomonas putida H8234
KEGG pathway pput00790
Organism: Pseudomonas putida H8234 (Prokaryotes > Bacteria > other Gammaproteobacteria > Pseudomonas)
Projected from a reference pathway through KEGG orthologs, so not all of it need apply to this organism.
Class: Metabolism > Metabolism of cofactors and vitamins

## PreQ1 biosynthesis, GTP => 7-Aminomethyl-7-deazaguanine (module M00988, complete in this genome)
1. GTP => Formamidopyrimidine nucleoside triphosphate. GTP + H2O <=> Formamidopyrimidine nucleoside triphosphate (R00428, EC 3.5.4.16). Catalysed by GTP cyclohydrolase IA: L483_06645, L483_20190; GTP cyclohydrolase IB: L483_31955.
2. Formamidopyrimidine nucleoside triphosphate => 2,5-Diaminopyrimidine nucleoside triphosphate. Formamidopyrimidine nucleoside triphosphate + H2O <=> 2,5-Diaminopyrimidine nucleoside triphosphate + Formate (R05046, EC 3.5.4.16). Catalysed by GTP cyclohydrolase IA: L483_06645, L483_20190; GTP cyclohydrolase IB: L483_31955.
3. 2,5-Diaminopyrimidine nucleoside triphosphate <=> 2,5-Diamino-6-(5'-triphosphoryl-3',4'-trihydroxy-2'-oxopentyl)-amino-4-oxopyrimidine (R05048, EC 3.5.4.16). Catalysed by GTP cyclohydrolase IA: L483_06645, L483_20190; GTP cyclohydrolase IB: L483_31955.
4. 2,5-Diamino-6-(5'-triphosphoryl-3',4'-trihydroxy-2'-oxopentyl)-amino-4-oxopyrimidine => 7,8-Dihydroneopterin 3'-triphosphate. 7,8-Dihydroneopterin 3'-triphosphate + H2O <=> 2,5-Diamino-6-(5'-triphosphoryl-3',4'-trihydroxy-2'-oxopentyl)-amino-4-oxopyrimidine (R04639, EC 3.5.4.16). Catalysed by GTP cyclohydrolase IA: L483_06645, L483_20190; GTP cyclohydrolase IB: L483_31955.
5. 7,8-Dihydroneopterin 3'-triphosphate => 6-Carboxy-5,6,7,8-tetrahydropterin. 7,8-Dihydroneopterin 3'-triphosphate + H2O <=> 6-Carboxy-5,6,7,8-tetrahydropterin + Acetaldehyde + Triphosphate (R09959, EC 4.1.2.50). Catalysed by 6-pyruvoyltetrahydropterin/6-carboxytetrahydropterin synthase: L483_09465.
6. 6-Carboxy-5,6,7,8-tetrahydropterin => 7-Carboxy-7-carbaguanine. 6-Carboxy-5,6,7,8-tetrahydropterin <=> 7-Carboxy-7-carbaguanine + Ammonia (R10002, EC 4.3.99.3). Catalysed by 7-carboxy-7-deazaguanine synthase: L483_25300.
7. 7-Carboxy-7-carbaguanine => 7-Cyano-7-carbaguanine. 2 ATP + Ammonia + 7-Carboxy-7-carbaguanine <=> 2 AMP + 2 Diphosphate + 7-Cyano-7-carbaguanine (R09978, EC 6.3.4.20). Catalysed by 7-cyano-7-deazaguanine synthase: L483_25295.
8. 7-Cyano-7-carbaguanine => 7-Aminomethyl-7-carbaguanine. 7-Aminomethyl-7-carbaguanine + 2 NADP+ <=> 7-Cyano-7-carbaguanine + 2 NADPH + 2 H+ (R07605, EC 1.7.1.13). Catalysed by 7-cyano-7-deazaguanine reductase: queF (L483_08045).

## Molybdenum cofactor biosynthesis, GTP => molybdenum cofactor (module M00880, complete in this genome)
1. GTP => (8S)-3',8-Cyclo-7,8-dihydroguanosine 5'-triphosphate. GTP + S-Adenosyl-L-methionine + Reduced acceptor <=> (8S)-3',8-Cyclo-7,8-dihydroguanosine 5'-triphosphate + 5'-Deoxyadenosine + L-Methionine + Acceptor (R09394, EC 4.1.99.22). Catalysed by GTP 3',8-cyclase: L483_07135, L483_25090.
2. (8S)-3',8-Cyclo-7,8-dihydroguanosine 5'-triphosphate => Precursor Z. (8S)-3',8-Cyclo-7,8-dihydroguanosine 5'-triphosphate + H2O <=> Precursor Z + Diphosphate (R11372, EC 4.6.1.17). Catalysed by cyclic pyranopterin monophosphate synthase: moaC (L483_27210).
3. Precursor Z => Molybdopterin. Precursor Z + 2 Thiocarboxy-[sulfur-carrier protein] <=> Molybdopterin + 2 Sulfur-carrier protein (R09395, EC 2.8.1.12). Catalysed by molybdopterin synthase catalytic subunit: L483_27200.
4. Molybdopterin => Adenylated molybdopterin. ATP + Molybdopterin <=> Diphosphate + Adenylated molybdopterin (R09726, EC 2.7.7.75). Catalysed by molybdopterin adenylyltransferase: L483_07855, L483_25105.
5. Adenylated molybdopterin => Molybdoenzyme molybdenum cofactor. Adenylated molybdopterin + Molybdate <=> Molybdoenzyme molybdenum cofactor + AMP + H2O (R09735, EC 2.10.1.1). Catalysed by molybdopterin molybdotransferase: L483_07860.

## Tetrahydrofolate biosynthesis, GTP => THF (module M00126, partly present)
1. GTP => Formamidopyrimidine nucleoside triphosphate. Reaction R00428 (L483_06645, L483_20190, L483_31955), as in step 1 of module M00988.
2. Formamidopyrimidine nucleoside triphosphate => 2,5-Diaminopyrimidine nucleoside triphosphate. Reaction R05046 (L483_06645, L483_20190, L483_31955), as in step 2 of module M00988.
3. 2,5-Diaminopyrimidine nucleoside triphosphate => 2,5-Diamino-6-(5'-triphosphoryl-3',4'-trihydroxy-2'-oxopentyl)-amino-4-oxopyrimidine. Reaction R05048 (L483_06645, L483_20190, L483_31955), as in step 3 of module M00988.
4. 2,5-Diamino-6-(5'-triphosphoryl-3',4'-trihydroxy-2'-oxopentyl)-amino-4-oxopyrimidine => 7,8-Dihydroneopterin 3'-triphosphate. Reaction R04639 (L483_06645, L483_20190, L483_31955), as in step 4 of module M00988.
5. 7,8-Dihydroneopterin 3'-triphosphate => Dihydroneopterin phosphate. Reaction R04638. No gene is listed for this step.
6. Dihydroneopterin phosphate => 7,8-Dihydroneopterin. Reaction R04621. No gene is listed for this step.
7. 7,8-Dihydroneopterin => 6-(Hydroxymethyl)-7,8-dihydropterin. 7,8-Dihydroneopterin <=> Glycolaldehyde + 6-(Hydroxymethyl)-7,8-dihydropterin (R03504, EC 4.1.2.25). Catalysed by 7,8-dihydroneopterin aldolase/epimerase/oxygenase: folB (L483_02000).
8. 6-(Hydroxymethyl)-7,8-dihydropterin => 6-Hydroxymethyl-7,8-dihydropterin diphosphate. ATP + 6-(Hydroxymethyl)-7,8-dihydropterin <=> AMP + 6-Hydroxymethyl-7,8-dihydropterin diphosphate (R03503, EC 2.7.6.3). Catalysed by 2-amino-4-hydroxy-6-hydroxymethyldihydropteridine diphosphokinase: L483_02005, L483_28045.
9. From the product of step 7: 6-(Hydroxymethyl)-7,8-dihydropterin => Dihydropteroate. 6-(Hydroxymethyl)-7,8-dihydropterin + 4-Aminobenzoate <=> Dihydropteroate + H2O (R03066, EC 2.5.1.15). Catalysed by dihydropteroate synthase: folP (L483_28155).
10. From the product of step 8: 6-Hydroxymethyl-7,8-dihydropterin diphosphate => Dihydropteroate. 6-Hydroxymethyl-7,8-dihydropterin diphosphate + 4-Aminobenzoate <=> Diphosphate + Dihydropteroate (R03067, EC 2.5.1.15). Catalysed by dihydropteroate synthase: folP.
11. Dihydropteroate => Dihydrofolate. ATP + Dihydropteroate + L-Glutamate <=> ADP + Orthophosphate + Dihydrofolate (R02237, EC 6.3.2.12, 6.3.2.17). Catalysed by dihydrofolate synthase / folylpolyglutamate synthase: L483_07305.
12. Dihydrofolate <=> Tetrahydrofolate. Tetrahydrofolate + NAD+ <=> Dihydrofolate + NADH + H+ (R00936, EC 1.5.1.3). Catalysed by dihydrofolate reductase: L483_30795; dihydromonapterin reductase / dihydrofolate reductase: L483_27615. Alternatively: Tetrahydrofolate + NADP+ <=> Dihydrofolate + NADPH + H+ (R00939, EC 1.5.1.3). Catalysed by dihydrofolate reductase: L483_30795; dihydromonapterin reductase / dihydrofolate reductase: L483_27615.

## Further reactions
  GTP => 2,5-Diamino-6-(5-phospho-D-ribosylamino)pyrimidin-4(3H)-one. GTP + 4 H2O <=> Formate + 2,5-Diamino-6-(5-phospho-D-ribosylamino)pyrimidin-4(3H)-one + 2 Orthophosphate (R00425, EC 3.5.4.25). Catalysed by GTP cyclohydrolase II: L483_02745; 3,4-dihydroxy 2-butanone 4-phosphate synthase / GTP cyclohydrolase II: L483_02715, L483_17050, L483_19895.
  7,8-Dihydroneopterin 3'-triphosphate => 6-Pyruvoyltetrahydropterin. 7,8-Dihydroneopterin 3'-triphosphate <=> 6-Pyruvoyltetrahydropterin + Triphosphate (R04286, EC 4.2.3.12). Catalysed by 6-pyruvoyltetrahydropterin/6-carboxytetrahydropterin synthase: L483_09465.
  7,8-Dihydroneopterin => 7,8-Dihydroxanthopterin. 7,8-Dihydroneopterin + Oxygen <=> 7,8-Dihydroxanthopterin + Formate + Glycolaldehyde (R11037, EC 1.13.11.81). Catalysed by 7,8-dihydroneopterin aldolase/epimerase/oxygenase: folB.
  7,8-Dihydroneopterin <=> 7,8-Dihydromonapterin (R11073, EC 5.1.99.8). Catalysed by 7,8-dihydroneopterin aldolase/epimerase/oxygenase: folB.
  7,8-Dihydromonapterin => 5,6,7,8-Tetrahydromonapterin. 5,6,7,8-Tetrahydromonapterin + NADP+ <=> 7,8-Dihydromonapterin + NADPH + H+ (R11019, EC 1.5.1.50). Catalysed by dihydromonapterin reductase / dihydrofolate reductase: L483_27615.
  Dihydrofolate <=> Folate. Dihydrofolate + NAD+ <=> Folate + NADH + H+ (R02235, EC 1.5.1.3). Catalysed by dihydrofolate reductase: L483_30795.
  Folate => Tetrahydrofolate. Tetrahydrofolate + 2 NAD+ <=> Folate + 2 NADH + 2 H+ (R00937, EC 1.5.1.3). Catalysed by dihydrofolate reductase: L483_30795.
  Tetrahydrofolate <=> THF-L-glutamate. ATP + Tetrahydrofolate + L-Glutamate <=> ADP + Orthophosphate + THF-L-glutamate (R00942, EC 6.3.2.17). Catalysed by dihydrofolate synthase / folylpolyglutamate synthase: L483_07305.
  Folate => Tetrahydrofolate. Tetrahydrofolate + 2 NADP+ <=> Folate + 2 NADPH + 2 H+ (R00940, EC 1.5.1.3). Catalysed by dihydrofolate reductase: L483_30795.
  Dihydrofolate <=> Folate. Dihydrofolate + NADP+ <=> Folate + NADPH + H+ (R02236, EC 1.5.1.3). Catalysed by dihydrofolate reductase: L483_30795.
  Tetrahydrobiopterin => 4a-Hydroxytetrahydrobiopterin. L-Phenylalanine + Tetrahydrobiopterin + Oxygen <=> L-Tyrosine + 4a-Hydroxytetrahydrobiopterin (R07211, EC 1.14.16.1). Catalysed by phenylalanine-4-hydroxylase: phhA (L483_24525).
  4a-Hydroxytetrahydrobiopterin => Dihydrobiopterin. 4a-Hydroxytetrahydrobiopterin <=> Dihydrobiopterin + H2O (R04734, EC 4.2.1.96). Catalysed by 4a-hydroxytetrahydrobiopterin dehydratase: phhB (L483_24530).
  7,8-Dihydrobiopterin => Tetrahydrobiopterin. Tetrahydrobiopterin + NADP+ <=> 7,8-Dihydrobiopterin + NADPH + H+ (R11765, EC 1.5.1.3). Catalysed by dihydrofolate reductase: L483_30795.
  Molybdoenzyme molybdenum cofactor => Guanylyl molybdenum cofactor. Molybdoenzyme molybdenum cofactor + GTP <=> Guanylyl molybdenum cofactor + Diphosphate (R11581, EC 2.7.7.77). Catalysed by molybdenum cofactor guanylyltransferase: L483_18135.
  Molybdoenzyme molybdenum cofactor => Cytidylyl molybdenum cofactor. Molybdoenzyme molybdenum cofactor + CTP <=> Cytidylyl molybdenum cofactor + Diphosphate (R11582, EC 2.7.7.76). Catalysed by molybdenum cofactor cytidylyltransferase: L483_23480.
  Chorismate => 4-Amino-4-deoxychorismate. Chorismate + L-Glutamine <=> 4-Amino-4-deoxychorismate + L-Glutamate (R01716, EC 2.6.1.85). Catalysed by para-aminobenzoate synthetase component I: L483_09405.
  4-Amino-4-deoxychorismate => 4-Aminobenzoate. 4-Amino-4-deoxychorismate <=> 4-Aminobenzoate + Pyruvate (R05553, EC 4.1.3.38). Catalysed by 4-amino-4-deoxychorismate lyase: L483_07105.
  THF-polyglutamate <=> THF-polyglutamate. ATP + THF-polyglutamate(n) + L-Glutamate <=> ADP + Orthophosphate + THF-polyglutamate(n+1) (R04241, EC 6.3.2.17). Catalysed by dihydrofolate synthase / folylpolyglutamate synthase: L483_07305.

## Modules complete in this genome
  Molybdenum cofactor biosynthesis, GTP => molybdenum cofactor (M00880)
  PreQ1 biosynthesis, GTP => 7-Aminomethyl-7-deazaguanine (M00988)
